iCTH665 (maranasgroup/iCTH669): Cofactor and Prosthetic Group Biosynthesis
Organism: an organism or community that the file does not name
65 reactions and 77 genes.
The model file names no subsystems; reactions are grouped by the subsystem or pathway that their identifiers have in BiGG, VMH, KEGG or MetaCyc, so a group may be only a fragment of its pathway.

1. Porphobilinogen synthase, EC 4.2.1.24
   2 5 Aminolevulinate c => 2 H2O_c + H plus c + Porphobilinogen_c  (cytosol)
   Genes: GenBank_Porphobilinogen_synthase_Clo1313_0112
   Rhea 24064, 24065, 24066, 24067; KEGG R00036; MetaNetX MNXR4380

2. Hydroxymethylbilane synthase, EC 2.5.1.61
   H2O_c + 4 Porphobilinogen_c => Hydroxymethylbilane_c + 4 NH3_c  (cytosol)
   Genes: GenBank_porphobilinogen_deaminase_Clo1313_0110
   Rhea 13185, 13186, 13187, 13188; MetaNetX MNXR2980

3. Guanosine-3',5'-bis(diphosphate) 3'-diphosphatase, EC 3.1.7.2
   H2O_c + Guanosine 3 5 bisdiphosphate c => GDP_c + PPi_c  (cytosol)
   Genes: GenBank_pppGpp_synthetase_I,_SpoT/RelA_Clo1313_0909
   Rhea 14253, 14254, 14255, 14256; KEGG R00336; MetaNetX MNXR103109

4. Nicotinamide-nucleotide adenylyltransferase, EC 2.7.7.1, 2.7.7.18
   ATP_c + H plus c + Nicotinamide ribonucleotide c <=> NAD_c + PPi_c  (cytosol)
   Genes: GenBank_nicotinate_nicotinamide_nucleotide_adenylyltransferase_Clo1313_1016 or GenBank_cytidyltransferase__related_domain_protein_Clo1313_0365
   Rhea 21360, 21361, 21362, 21363; KEGG R00137; MetaNetX MNXR3827

5. NAD kinase, EC 2.7.1.22
   ATP_c + NAD_c => ADP_c + H plus c + NADP_c  (cytosol)
   Genes: GenBank_cytidyltransferase__related_domain_protein_Clo1313_0365
   Rhea 18629, 18630, 18631, 18632; KEGG R00104; MetaNetX MNXR3759

6. FMN adenylyltransferase, EC 2.7.7.2
   ATP_c + H plus c + FMN_c => FAD_c + PPi_c  (cytosol)
   Genes: GenBank_riboflavin_biosynthesis_protein_RibF_Clo1313_1229
   Rhea 17237, 17238, 17239, 17240; KEGG R00161; MetaNetX MNXR55426

7. Adenosyl cobinamide phosphate guanyltransferase, EC 2.7.7.62, 2.7.1.156
   Adenosyl cobinamide phosphate c + GTP_c <=> Adenosylcobinamide GDP c + PPi_c  (cytosol)
   Genes: GenBank_Adenosylcobinamide__phosphate_guanylyltransferase_Clo1313_0702
   Rhea 22712, 22713, 22714, 22715; KEGG R05222; MetaNetX MNXR356

8. Adenosylcobalamin 5'-phosphate synthase, EC 2.7.8.26
   Adenosylcobinamide GDP c + alpha Ribazole c => adenosylcobalamine aka vitain b12 aka coenzyme b12 + GMP_c + H plus c  (cytosol)
   Genes: GenBank_cobalamin_5'__phosphate_synthase_Clo1313_0703
   Rhea 16049, 16050, 16051, 16052; KEGG R05223; MetaNetX MNXR496

9. Aspartate 1-decarboxylase, EC 4.1.1.11, 4.1.1.15
   L Aspartate c + H plus c => beta Alanine c + CO2_c  (cytosol)
   Genes: GenBank_aspartate_1__decarboxylase_Clo1313_1318
   Rhea 19497, 19498, 19499, 19500; KEGG R00489; MetaNetX MNXR855

10. Pantothenate synthase, EC 6.3.2.1
   beta Alanine c + ATP_c + Pantoate_c => AMP_c + H plus c + R-pantothenate + PPi_c  (cytosol)
   Genes: GenBank_pantoate/beta__alanine_ligase_Clo1313_1317
   Rhea 10912, 10913, 10914, 10915; KEGG R02473; MetaNetX MNXR4088

11. Dihydrofolate reductase, EC 1.5.1.3
   Dihydrofolate_c + H plus c + NADPH_c => NADP_c + Tetrahydrofolate_c  (cytosol)
   Genes: GenBank_dihydrofolate_reductase_region_Clo1313_1031 or GenBank_dipicolinate_synthase_subunit_A_Clo1313_1801
   Rhea 15009, 15010, 15011, 15012; KEGG R00939; MetaNetX MNXR1561

12. Sirohydrochlorin ferrochelatase, EC 4.99.1.4
   2 H plus c + Siroheme_c <=> Fe2 plus c + Sirochlorin_c  (cytosol)
   Genes: GenBank_siroheme_synthase_Clo1313_0109
   KEGG R02864; MetaNetX MNXR55914

13. 8-amino-7-oxononanoate synthase, EC 2.3.1.47
   L Alanine c + H plus c + Pimeloyl CoA c <=> 8 Amino 7 oxononanoate c + CO2_c + CoA_c  (cytosol)
   Genes: GenBank_8__amino__7__oxononanoate_synthase_Clo1313_2210
   Rhea 20712, 20713, 20714, 20715; KEGG R03210; MetaNetX MNXR733

14. Adenosylmethionine-8-amino-7-oxononanoate transaminase, EC 2.6.1.62
   8 Amino 7 oxononanoate c + S Adenosyl L methionine c <=> S Adenosyl 4 methylthio 2 oxobutanoate c + 7 8 Diaminononanoate c  (cytosol)
   Genes: GenBank_adenosylmethionine__8__amino__7__oxononanoate_aminotransferase_Clo1313_2207
   Rhea 16861, 16862, 16863, 16864; KEGG R03231; MetaNetX MNXR700

15. Dethiobiotin synthase, EC 6.3.3.3
   ATP_c + CO2_c + 7 8 Diaminononanoate c => ADP_c + Dethiobiotin_c + 3 H plus c + Phosphate_c  (cytosol)
   Genes: GenBank_dethiobiotin_synthase_Clo1313_2211
   Rhea 15805, 15806, 15807, 15808; KEGG R03182; MetaNetX MNXR1455

16. Phosphopantothenoylcysteine decarboxylase, EC 4.1.1.36
   R 4 Phosphopantothenoyl L cysteine c + H plus c => CO2_c + Phosphopantetheine_c  (cytosol)
   Genes: GenBank_phosphopantothenoylcysteine_decarboxylase/phosphopantothenate/cysteine_ligase_Clo1313_0943
   Rhea 16793, 16794, 16795, 16796; KEGG R03269; MetaNetX MNXR4382

17. Nicotinate-nucleotide diphosphorylase (carboxylating), EC 2.4.2.19
   H plus c + 5-Phospho-alpha-D-ribose 1-diphosphate + Quinolinate_c => CO2_c + Nicotinate ribonucleotide c + PPi_c  (cytosol)
   Genes: GenBank_nicotinate__nucleotide_pyrophosphorylase_Clo1313_3017
   Rhea 12733, 12734, 12735, 12736; KEGG R03348; MetaNetX MNXR55770

18. Nicotinate-nucleotide dimethylbenzimidazole phosphoribosyltransferase, EC 2.4.2.21
   Dimethylbenzimidazole_c + Nicotinate ribonucleotide c => alpha Ribazole 5 phosphate c + H plus c + Niacin_c  (cytosol)
   Genes: GenBank_nicotinate__nucleotide/dimethylbenzimidazole_phosphoribosyltransferase_Clo1313_0960
   Rhea 11196, 11197, 11198, 11199; KEGG R04148; MetaNetX MNXR3837

19. Alpha-ribazole 5-phosphate phosphatase, EC 3.1.3.73
   alpha Ribazole 5 phosphate c + H2O_c => Phosphate_c + alpha Ribazole c  (cytosol)
   Genes: GenBank_Phosphoglycerate_mutase_Clo1313_1517 or GenBank_Phosphoglycerate_mutase_Clo1313_1271 or GenBank_alpha__ribazole_phosphatase_Clo1313_0704 or GenBank_Phosphoglycerate_mutase_Clo1313_0080
   Rhea 24456, 24457, 24458, 24459; KEGG R04594; MetaNetX MNXR4671

20. 5-amino-6-(5-phosphoribosylamino)uracil reductase, EC 1.1.1.193
   5 Amino 6 5 phosphoribosylaminouracil c + H plus c + NADPH_c => 5 Amino 6 5 phosphoribitylaminouracil c + NADP_c  (cytosol)
   Genes: GenBank_riboflavin_biosynthesis_protein_RibD_Clo1313_2127
   Rhea 17845, 17846, 17847, 17848; KEGG R03458; MetaNetX MNXR745

21. pyrimidine phosphatase, EC 3.1.3.104, 3.1.3.-
   5 Amino 6 5 phosphoribitylaminouracil c + H2O_c => 4 1 D Ribitylamino 5 aminouracil c + Phosphate_c  (cytosol)
   Genes: GenBank_polynucleotide_adenylyltransferase/metal_dependent_phosphohydrolase_Clo1313_0859 or GenBank_HAD_superfamily_subfamily_IIIA_phosphatase,_TIGR01668_Clo1313_1365 or GenBank_CBS_domain_containing_protein_Clo1313_1539
   Rhea 25199, 25200; KEGG R07280; MetaNetX MNXR96145

22. Diaminohydroxyphosphoribosylaminopryrimidine deaminase (25drapp), EC 3.5.4.26
   2 5 Diamino 6 5 phosphoribosylamino 4 pyrimidineone c + H2O_c + H plus c => 5 Amino 6 5 phosphoribosylaminouracil c + NH3_c  (cytosol)
   Genes: GenBank_riboflavin_biosynthesis_protein_RibD_Clo1313_2127
   Rhea 21868, 21869, 21870, 21871; KEGG R03459; MetaNetX MNXR1583

23. Glutamyl-tRNA reductase, EC 1.2.1.70
   L Glutamyl tRNA Glu c + H plus c + NADPH_c => L Glutamate1 semialdehyde c + NADP_c + tRNA Glu c  (cytosol)
   Genes: GenBank_Glutamyl__tRNA_reductase_Clo1313_0108
   Rhea 12344, 12345, 12346, 12347; KEGG R04109; MetaNetX MNXR48203

24. Glutamate-1-semialdehyde aminotransferase, EC 5.4.3.8
   5 Aminolevulinate c <=> L Glutamate1 semialdehyde c  (cytosol)
   Genes: GenBank_glutamate__1__semialdehyde__2,1__aminomutase_Clo1313_0113
   Rhea 14265, 14266, 14267, 14268; KEGG R02272; MetaNetX MNXR2422

25. Glutamyl-tRNA synthetase, EC 6.1.1.17, 6.1.1.24
   ATP_c + L Glutamate c + tRNA Glu c => AMP_c + L Glutamyl tRNA Glu c + PPi_c  (cytosol)
   Genes: GenBank_glutamyl__tRNA_synthetase_Clo1313_1578
   Rhea 23540, 23541, 23542, 23543; KEGG R05578; MetaNetX MNXR48752

26. Adenosyl cobinamide kinase, EC 2.7.1.156
   Adenosyl cobinamide c + ATP_c + 2 H plus c => Adenosyl cobinamide phosphate c + ADP_c  (cytosol)
   Genes: GenBank_Adenosylcobinamide__phosphate_guanylyltransferase_Clo1313_0702
   Rhea 15769, 15770, 15771, 15772; KEGG R05221; MetaNetX MNXR495

27. 1-deoxy-D-xylulose 5-phosphate synthase, EC 2.2.1.7
   Glyceraldehyde3 phosphate c + H plus c + Pyruvate_c => CO2_c + 1 deoxy D xylulose5 phosphate c  (cytosol)
   Genes: GenBank_deoxyxylulose__5__phosphate_synthase_Clo1313_1393
   Rhea 12605, 12606, 12607, 12608; KEGG R05636; MetaNetX MNXR1819

28. 1-hydroxy-2-methyl-2-(E)-butenyl 4-diphosphate reductase (ipdp), EC 1.17.1.2
   1 Hydroxy 2 methyl 2 butenyl 4 diphosphate c + 2 H plus c + NADH_c => H2O_c + Isopentenyl diphosphate c + NAD_c  (cytosol)
   Genes: GenBank_hydroxymethylbutenyl_pyrophosphate_reductase_Clo1313_1510
   Rhea 24821, 24822, 24823, 24824; KEGG R08210; MetaNetX MNXR55241

29. GTP cyclohydrolase II (25drapp), EC 3.5.4.25
   GTP_c + 3 H2O_c => 2 5 Diamino 6 5 phosphoribosylamino 4 pyrimidineone c + Formate_c + 2 H plus c + PPi_c  (cytosol)
   Genes: GenBank_3,4__dihydroxy__2__butanone_4__phosphate_synthase_Clo1313_2125
   Rhea 23704, 23705, 23706, 23707; KEGG R00425; MetaNetX MNXR2835

30. 1-hydroxy-2-methyl-2-(E)-butenyl 4-diphosphate reductase (dmpp), EC 1.17.1.2
   1 Hydroxy 2 methyl 2 butenyl 4 diphosphate c + H plus c + NADH_c => DMAPP_c + H2O_c + NAD_c  (cytosol)
   Genes: GenBank_hydroxymethylbutenyl_pyrophosphate_reductase_Clo1313_1510

31. Dimethylallyltranstransferase, EC 2.5.1.1
   DMAPP_c + Isopentenyl diphosphate c => Geranyl diphosphate c + H plus c + PPi_c  (cytosol)
   Genes: GenBank_Polyprenyl_synthetase_Clo1313_1390
   Rhea 22408, 22409, 22410, 22411; KEGG R01658; MetaNetX MNXR55238

32. Geranyltranstransferase, EC 2.5.1.10
   Geranyl diphosphate c + Isopentenyl diphosphate c => Farnesyldiphosphate_c + PPi_c  (cytosol)
   Genes: GenBank_Polyprenyl_synthetase_Clo1313_1390
   Rhea 19361, 19362, 19363, 19364; KEGG R02003; MetaNetX MNXR99634

33. Undecaprenyl diphosphate synthase, EC 2.5.1.31
   Farnesyldiphosphate_c + 8 Isopentenyl diphosphate c => 8 H plus c + 8 PPi_c + Bactoprenyl diphosphate c  (cytosol)
   Genes: GenBank_undecaprenyl_diphosphate_synthase_Clo1313_1214
   Rhea 27551, 27552, 27553, 27554; KEGG R06447; MetaNetX MNXR55990

34. 2-dehydropantoate 2-reductase, EC 1.1.1.169
   2 Dehydropantoate c + H plus c + NADPH_c => NADP_c + Pantoate_c  (cytosol)
   Rhea 16234, 16235, 16236; KEGG R02472; MetaNetX MNXR97779

35. Octaprenyl pyrophosphate synthase, EC 2.5.1.90
   Farnesyldiphosphate_c + 5 Isopentenyl diphosphate c => 5 H plus c + Farnesylfarnesylgeraniol_c + 5 PPi_c  (cytosol)
   Genes: GenBank_Polyprenyl_synthetase_Clo1313_1673
   KEGG R09248

36. 1,4-dihydroxy-2-naphthoate octaprenyltransferase, EC 2.5.1.74
   1 4 Dihydroxy 2 naphthoate c + Farnesylfarnesylgeraniol_c => 2dmmq7_c + CO2_c + H plus c + PPi_c  (cytosol)
   Genes: GenBank_UbiA_prenyltransferase_Clo1313_0592
   KEGG R05617

37. 3-methyl-2-oxobutanoate hydroxymethyltransferase, EC 2.1.2.11
   3 Methyl 2 oxobutanoate c + H2O_c + 5 10 Methylenetetrahydrofolate c => 2 Dehydropantoate c + Tetrahydrofolate_c  (cytosol)
   Genes: GenBank_3__methyl__2__oxobutanoate_hydroxymethyltransferase_Clo1313_1316
   Rhea 11824, 11825, 11826, 11827; MetaNetX MNXR3626

38. Nicotinic acid mononucleotide pyrophosphorylase, EC 2.4.2.11, 6.3.4.21
   ATP_c + H2O_c + Niacin_c + 5-Phospho-alpha-D-ribose 1-diphosphate => ADP_c + H plus c + Nicotinate ribonucleotide c + Phosphate_c + PPi_c  (cytosol)
   Genes: GenBank_nicotinate_phosphoribosyltransferase_Clo1313_1082
   Rhea 13393, 13394, 13395, 13396; KEGG R01724; MetaNetX MNXR55749

39. Guanosine-5'-triphosphate,3'-diphosphate diphosphatase, EC 3.6.1.1, 3.6.1.40
   Guanosine 5 triphosphate 3 diphosphate c + H2O_c => Phosphate_c + Guanosine 3 5 bisdiphosphate c + H plus c  (cytosol)
   Genes: GenBank_Ppx/GppA_phosphatase_Clo1313_0165
   Rhea 13073, 13074, 13075, 13076; KEGG R03409; MetaNetX MNXR55609

40. 4-Hydroxy-L-threonine synthase, EC 4.2.3.1
   H2O_c + 4 Phosphonooxy threonine c => 4 Hydroxy L threonine c + Phosphate_c  (cytosol)
   Genes: GenBank_threonine_synthase_Clo1313_0867
   Rhea 30659, 30660, 30661, 30662; KEGG R05086; MetaNetX MNXR239

41. Erythrose 4-phosphate dehydrogenase, EC 1.2.1.72
   D Erythrose4 phosphate c + H2O_c + NAD_c => 4 Phosphoerythronate c + 2 H plus c + NADH_c  (cytosol)
   KEGG R01825

42. Erythronate 4-phosphate (4per) dehydrogenase, EC 1.1.1.290
   4 Phosphoerythronate c + NAD_c => H plus c + NADH_c + 2 Oxo 3 hydroxy 4 phosphobutanoate c  (cytosol)
   KEGG R04210

43. O-Phospho-4-hydroxy-L-threonine:2-oxoglutarate aminotransferase, EC 2.6.1.52
   2 Oxoglutarate c + 4 Phosphonooxy threonine c <=> L Glutamate c + 2 Oxo 3 hydroxy 4 phosphobutanoate c  (cytosol)
   Genes: GenBank_phosphoserine_aminotransferase_Clo1313_1931
   Rhea 16573, 16574, 16575, 16576; KEGG R05085; MetaNetX MNXR32039

44. Dihydrofolate synthase, EC 6.3.2.12, 6.3.2.17
   ATP_c + Dihydropteroate_c + L Glutamate c => ADP_c + Dihydrofolate_c + H plus c + Phosphate_c  (cytosol)
   Genes: GenBank_FolC_bifunctional_protein_Clo1313_0864
   Rhea 23584, 23585, 23586, 23587; KEGG R02237; MetaNetX MNXR32670

45. GTP cyclohydrolase I, EC 3.5.4.16
   GTP_c + H2O_c => 7 8 Dihydroneopterin 3 triphosphate c + Formate_c + H plus c  (cytosol)
   Genes: GenBank_GTP_cyclohydrolase_I_Clo1313_2876
   Rhea 17473, 17474, 17475, 17476; KEGG R00424; MetaNetX MNXR100453

46. Pimeloyl-[ACP] methyl ester esterase, EC 3.1.1.85
   Pimeloyl-[acyl-carrier protein] methyl ester + H2O_c <=> Methanol_c + Pimeloyl-[acyl-carrier protein]  (cytosol)
   Genes: GenBank_Carboxylesterase_Clo1313_2209
   KEGG R09725; MetaNetX MNXR103041

47. glutaryl-acp-methyl-ester:malonyl-ACP c-acetyltranferase (decarboxylating), EC 2.3.1.47
   Pimeloyl-[acyl-carrier protein] + L Alanine c => 8 Amino 7 oxononanoate c + acyl carrier protein (ACP) + CO2_c  (cytosol)
   Genes: GenBank_8__amino__7__oxononanoate_synthase_Clo1313_2210
   KEGG R10124; MetaNetX MNXR95855

48. Sirohydrochlorin dehydrogenase (NAD), EC 1.3.1.76
   NAD_c + Dihydrosirohydrochlorin C42H40N4O16 => 2 H plus c + NADH_c + Sirochlorin_c  (cytosol)
   Genes: GenBank_siroheme_synthase_Clo1313_0109
   KEGG R03947; MetaNetX MNXR32398

49. Acyl-carrier protein synthase, EC 2.7.8.7, 2.7.8.-
   apo ACP c + CoA_c => acyl carrier protein (ACP) + H plus c + Adenosine 3 5 bisphosphate c  (cytosol)
   Genes: GenBank_4'__phosphopantetheinyl_transferase_Clo1313_1486
   KEGG R01625; MetaNetX MNXR35618

50. Pantothenate kinase, EC 2.7.1.33
   ATP_c + R-pantothenate => 4 phosphopantothenate c + ADP_c + H plus c  (cytosol)
   Genes: GenBank_putative_transcriptional_acitvator,_Baf_family_Clo1313_0175
   Rhea 22472, 22473, 22474, 22475; KEGG R02971; MetaNetX MNXR5843

51. Phosphopantothenate-cysteine ligase, EC 6.3.2.5
   4 phosphopantothenate c + CTP_c + L Cysteine c => R 4 Phosphopantothenoyl L cysteine c + CMP_c + H plus c + PPi_c  (cytosol)
   Genes: GenBank_phosphopantothenoylcysteine_decarboxylase/phosphopantothenate/cysteine_ligase_Clo1313_0943
   Rhea 19397, 19398, 19399, 19400; KEGG R04231; MetaNetX MNXR4400

52. Dephospho-CoA kinase, EC 2.7.1.24
   ATP_c + Dephospho CoA c => ADP_c + CoA_c + H plus c  (cytosol)
   Genes: GenBank_dephospho__CoA_kinase_Clo1313_1335
   Rhea 18245, 18246, 18247, 18248; KEGG R00130; MetaNetX MNXR1772

53. GTP diphosphokinase, EC 2.7.6.5
   ATP_c + GTP_c => AMP_c + Guanosine 5 triphosphate 3 diphosphate c + H plus c  (cytosol)
   Genes: GenBank_pppGpp_synthetase_I,_SpoT/RelA_Clo1313_0909
   Rhea 22088, 22089, 22090, 22091; KEGG R00429; MetaNetX MNXR55610

54. Ribosylnicotinamide kinase, EC 2.7.1.22
   ATP_c + N Ribosylnicotinamide c => ADP_c + H plus c + Nicotinamide ribonucleotide c  (cytosol)
   Genes: GenBank_cytidyltransferase__related_domain_protein_Clo1313_0365
   KEGG R02324

55. Uroporphyrinogen methyltransferase, EC 2.1.1.107
   2 S Adenosyl L methionine c + UroporphyrinogenIII_c => 2 S Adenosyl homocysteine c + H plus c + Dihydrosirohydrochlorin C42H40N4O16  (cytosol)
   Genes: GenBank_uroporphyrin__III_C__methyltransferase_Clo1313_0111
   KEGG R03194; MetaNetX MNXR32574

56. Dihydroneopterin aldolase reversible, EC 4.1.2.25
   Dihydroneopterin_c => 6 hydroxymethyl dihydropterin c + Glycolaldehyde_c  (cytosol)
   Genes: GenBank_dihydroneopterin_aldolase_Clo1313_0169
   Rhea 10540, 10541, 10542, 10543; KEGG R03504; MetaNetX MNXR1567

57. Quinolinate synthase, EC 2.5.1.72
   Glycerone phosphate c + Iminoaspartate_c => 2 H2O_c + H plus c + Phosphate_c + Quinolinate_c  (cytosol)
   Genes: GenBank_quinolinate_synthetase_complex,_A_subunit_Clo1313_3019
   Rhea 25888, 25889, 25890, 25891; KEGG R04292; MetaNetX MNXR55871

58. 4-(cytidine 5'-diphospho)-2-C-methyl-D-erythritol kinase, EC 2.7.1.148
   4 cytidine5 diphospho 2 C methyl D erythritol c + ATP_c => 2 phospho 4 cytidine5 diphospho 2 C methyl D erythritol c + ADP_c + H plus c  (cytosol)
   Genes: GenBank_4__diphosphocytidyl__2C__methyl__D__erythritol_kinase_Clo1313_0034
   Rhea 18437, 18438, 18439, 18440; KEGG R05634; MetaNetX MNXR1102

59. Oxygen Independent coproporphyrinogen-III oxidase, EC 1.3.99.22
   2 S Adenosyl L methionine c + CoproporphyrinogenIII_c => 2 CO2_c + 2 5 Deoxyadenosine c + 2 L Methionine c + ProtoporphyrinogenIX_c  (cytosol)
   Genes: GenBank_oxygen__independent_coproporphyrinogen_III_oxidase_Clo1313_0930 or GenBank_Coproporphyrinogen_dehydrogenase_Clo1313_0912 or GenBank_Radical_SAM_domain_protein_Clo1313_0137 or GenBank_Radical_SAM_domain_protein_Clo1313_0138 or GenBank_Radical_SAM_domain_protein_Clo1313_0139 or GenBank_Radical_SAM_domain_protein_Clo1313_0142 or GenBank_Radical_SAM_domain_protein_Clo1313_0152 or GenBank_Radical_SAM_domain_protein_Clo1313_0626 or GenBank_Radical_SAM_domain_protein_Clo1313_0658 or GenBank_Radical_SAM_domain_protein_Clo1313_0735 or GenBank_Radical_SAM_domain_protein_Clo1313_0948 or GenBank_Radical_SAM_domain_protein_Clo1313_1094 or GenBank_Radical_SAM_domain_protein_Clo1313_1119 or GenBank_Radical_SAM_domain_protein_Clo1313_1287 or GenBank_Radical_SAM_domain_protein_Clo1313_1312 or GenBank_Radical_SAM_domain_protein_Clo1313_1704 or GenBank_radical_SAM_domain__containing_protein_Clo1313_1814 or GenBank_Radical_SAM_domain_protein_Clo1313_1997 or GenBank_Radical_SAM_domain_protein_Clo1313_2077 or GenBank_Radical_SAM_domain_protein_Clo1313_2334 or GenBank_Radical_SAM_domain_protein_Clo1313_2531
   Rhea 15425, 15426, 15427, 15428; KEGG R06895; MetaNetX MNXR1273

60. Cobinamide adenyltransferase, EC 2.5.1.17
   ATP_c + Cobinamide_c => Adenosyl cobinamide c + Triphosphate_c + 2 H plus c  (cytosol)
   Genes: GenBank_ATP:corrinoid_adenosyltransferase_BtuR/CobO/CobP_Clo1313_1251
   Rhea 14725, 14726, 14727, 14728; KEGG R07268; MetaNetX MNXR1053

61. 3,4-Dihydroxy-2-butanone-4-phosphate synthase, EC 4.1.99.12
   D Ribulose 5 phosphate c => 3 4 dihydroxy 2 butanone4 phosphate c + Formate_c + H plus c  (cytosol)
   Genes: GenBank_3,4__dihydroxy__2__butanone_4__phosphate_synthase_Clo1313_2125
   KEGG R07281; MetaNetX MNXR55201

62. Riboflavin synthase, EC 2.5.1.9
   2 6 7 Dimethyl 8 1 D ribityllumazine c => 4 1 D Ribitylamino 5 aminouracil c + Riboflavin_c  (cytosol)
   Genes: GenBank_riboflavin_synthase,_alpha_subunit_Clo1313_2126
   Rhea 20772, 20773, 20774, 20775; KEGG R00066; MetaNetX MNXR4584

63. Riboflavin kinase, EC 2.7.1.26
   ATP_c + Riboflavin_c => ADP_c + FMN_c + H plus c  (cytosol)
   Genes: GenBank_riboflavin_biosynthesis_protein_RibF_Clo1313_1229 or GenBank_prolipoprotein_diacylglyceryl_transferase_Clo1313_1233
   Rhea 14357, 14358, 14359, 14360; KEGG R00549; MetaNetX MNXR55877

64. 4-aminobenzoate synthase, EC 4.1.3.38
   ADC_c => ABEE_c + H plus c + Pyruvate_c  (cytosol)
   Rhea 16201, 16202, 16203, 16204; KEGG R05553; MetaNetX MNXR95436

65. Dihydropteroate synthase, EC 2.5.1.15
   ABEE_c + 2 Amino 4 hydroxy 6 hydroxymethyl 7 8 dihydropteridinediphosphate c => Dihydropteroate_c + H plus c + PPi_c  (cytosol)
   Genes: GenBank_dihydropteroate_synthase_Clo1313_0168
   Rhea 19949, 19950, 19951, 19952; KEGG R03067; MetaNetX MNXR55231

Genes: GenBank_Porphobilinogen_synthase_Clo1313_0112, GenBank_porphobilinogen_deaminase_Clo1313_0110, GenBank_cytidyltransferase__related_domain_protein_Clo1313_0365, GenBank_dephospho__CoA_kinase_Clo1313_1335, GenBank_nicotinate_nicotinamide_nucleotide_adenylyltransferase_Clo1313_1016, GenBank_riboflavin_biosynthesis_protein_RibF_Clo1313_1229, GenBank_pppGpp_synthetase_I,_SpoT/RelA_Clo1313_0909, GenBank_3,4__dihydroxy__2__butanone_4__phosphate_synthase_Clo1313_2125, GenBank_aspartate_1__decarboxylase_Clo1313_1318, GenBank_prolipoprotein_diacylglyceryl_transferase_Clo1313_1233, GenBank_dihydrofolate_reductase_region_Clo1313_1031, GenBank_dipicolinate_synthase_subunit_A_Clo1313_1801, GenBank_3__methyl__2__oxobutanoate_hydroxymethyltransferase_Clo1313_1316, GenBank_4'__phosphopantetheinyl_transferase_Clo1313_1486, GenBank_Polyprenyl_synthetase_Clo1313_1390, GenBank_nicotinate_phosphoribosyltransferase_Clo1313_1082, GenBank_FolC_bifunctional_protein_Clo1313_0864, GenBank_glutamate__1__semialdehyde__2,1__aminomutase_Clo1313_0113, GenBank_pantoate/beta__alanine_ligase_Clo1313_1317, GenBank_siroheme_synthase_Clo1313_0109, GenBank_putative_transcriptional_acitvator,_Baf_family_Clo1313_0175, GenBank_dihydropteroate_synthase_Clo1313_0168, GenBank_dethiobiotin_synthase_Clo1313_2211, GenBank_uroporphyrin__III_C__methyltransferase_Clo1313_0111, GenBank_8__amino__7__oxononanoate_synthase_Clo1313_2210, GenBank_adenosylmethionine__8__amino__7__oxononanoate_aminotransferase_Clo1313_2207, GenBank_phosphopantothenoylcysteine_decarboxylase/phosphopantothenate/cysteine_ligase_Clo1313_0943, GenBank_nicotinate__nucleotide_pyrophosphorylase_Clo1313_3017, GenBank_Ppx/GppA_phosphatase_Clo1313_0165, GenBank_riboflavin_biosynthesis_protein_RibD_Clo1313_2127, GenBank_dihydroneopterin_aldolase_Clo1313_0169, GenBank_Glutamyl__tRNA_reductase_Clo1313_0108, GenBank_nicotinate__nucleotide/dimethylbenzimidazole_phosphoribosyltransferase_Clo1313_0960, GenBank_quinolinate_synthetase_complex,_A_subunit_Clo1313_3019, GenBank_Phosphoglycerate_mutase_Clo1313_1517, GenBank_Phosphoglycerate_mutase_Clo1313_1271, GenBank_alpha__ribazole_phosphatase_Clo1313_0704, GenBank_Phosphoglycerate_mutase_Clo1313_0080, GenBank_phosphoserine_aminotransferase_Clo1313_1931, GenBank_threonine_synthase_Clo1313_0867, GenBank_Adenosylcobinamide__phosphate_guanylyltransferase_Clo1313_0702, GenBank_cobalamin_5'__phosphate_synthase_Clo1313_0703, GenBank_glutamyl__tRNA_synthetase_Clo1313_1578, GenBank_UbiA_prenyltransferase_Clo1313_0592, GenBank_4__diphosphocytidyl__2C__methyl__D__erythritol_kinase_Clo1313_0034, GenBank_deoxyxylulose__5__phosphate_synthase_Clo1313_1393, GenBank_undecaprenyl_diphosphate_synthase_Clo1313_1214, GenBank_oxygen__independent_coproporphyrinogen_III_oxidase_Clo1313_0930, GenBank_Coproporphyrinogen_dehydrogenase_Clo1313_0912, GenBank_Radical_SAM_domain_protein_Clo1313_0137, GenBank_Radical_SAM_domain_protein_Clo1313_0138, GenBank_Radical_SAM_domain_protein_Clo1313_0139, GenBank_Radical_SAM_domain_protein_Clo1313_0142, GenBank_Radical_SAM_domain_protein_Clo1313_0152, GenBank_Radical_SAM_domain_protein_Clo1313_0626, GenBank_Radical_SAM_domain_protein_Clo1313_0658, GenBank_Radical_SAM_domain_protein_Clo1313_0735, GenBank_Radical_SAM_domain_protein_Clo1313_0948, GenBank_Radical_SAM_domain_protein_Clo1313_1094, GenBank_Radical_SAM_domain_protein_Clo1313_1119, GenBank_Radical_SAM_domain_protein_Clo1313_1287, GenBank_Radical_SAM_domain_protein_Clo1313_1312, GenBank_Radical_SAM_domain_protein_Clo1313_1704, GenBank_radical_SAM_domain__containing_protein_Clo1313_1814, GenBank_Radical_SAM_domain_protein_Clo1313_1997, GenBank_Radical_SAM_domain_protein_Clo1313_2077, GenBank_Radical_SAM_domain_protein_Clo1313_2334, GenBank_Radical_SAM_domain_protein_Clo1313_2531, GenBank_ATP:corrinoid_adenosyltransferase_BtuR/CobO/CobP_Clo1313_1251, GenBank_hydroxymethylbutenyl_pyrophosphate_reductase_Clo1313_1510, GenBank_Polyprenyl_synthetase_Clo1313_1673, GenBank_riboflavin_synthase,_alpha_subunit_Clo1313_2126, GenBank_GTP_cyclohydrolase_I_Clo1313_2876, GenBank_Carboxylesterase_Clo1313_2209, GenBank_polynucleotide_adenylyltransferase/metal_dependent_phosphohydrolase_Clo1313_0859, GenBank_HAD_superfamily_subfamily_IIIA_phosphatase,_TIGR01668_Clo1313_1365, GenBank_CBS_domain_containing_protein_Clo1313_1539